Eubacterium rectale ATCC 33656 (cgj-tang/MAMBO_MCMC_run): Cysteine Metabolism
Organism: Agathobacter rectalis ATCC 33656
4 reactions and 7 genes.
The model file names no subsystems; reactions are grouped by the subsystem or pathway that their identifiers have in BiGG, VMH, KEGG or MetaCyc, so a group may be only a fragment of its pathway.

1. alanyl aminopeptidase (cys-gly) (AMPTASECG), EC 3.4.11.1
   L-cysteinylglycine + H2O → L-cysteine + Glycine  (cytosol)
   Genes: 515619.16.peg.799 or 515619.16.peg.499 or 515619.16.peg.395

2. 3',5'-bisphosphate nucleotidase (BPNT), EC 3.1.3.7
   H2O + adenosine 3',5'-bismonophosphate(4-) → AMP + phosphate  (cytosol)

3. cysteine synthase (CYSS), EC 2.5.1.47
   O-Acetyl-L-serine + Hydrogen sulfide → acetate + L-cysteine + H+  (cytosol)
   Genes: 657318.4.peg.2499 or 657318.4.peg.3021

4. Sulfate adenyltransferase (SADT2), EC 2.7.7.4
   ATP + GTP + H2O + sulfate → 5'-adenylyl sulfate(2-) + GDP + phosphate + Diphosphate  (cytosol)
   Genes: 657318.4.peg.2507 and 657318.4.peg.2508

Genes: 515619.16.peg.799, 515619.16.peg.499, 515619.16.peg.395, 657318.4.peg.2499, 657318.4.peg.3021, 657318.4.peg.2507, 657318.4.peg.2508